SRR9220540.asm1 (Gibbons-Lab/2021_microbiome_course_data): Transport, solvent extrusion
Organism: an organism or community that the file does not name
19 reactions and 12 genes.
The model file names no subsystems; reactions are grouped by the subsystem or pathway that their identifiers have in BiGG, VMH, KEGG or MetaCyc, so a group may be only a fragment of its pathway.

1. Ampicilin  transport out via proton antiport TtgABC system  cytoplasmexternal
   Ampicillin [cytosol] + H+ [periplasm] → Ampicillin [extracellular space] + H+ [cytosol]
   Genes: (k141_1230_11 and k141_2012_17 and k141_2012_18) or (k141_585_28 and k141_585_29 and k141_585_30)

2. Ampicilin  transport out via proton antiport TtgABC system  periplasmexternal
   Ampicillin [periplasm] + H+ [periplasm] → Ampicillin [extracellular space] + H+ [cytosol]
   Genes: (k141_1230_11 and k141_2012_17 and k141_2012_18) or (k141_585_28 and k141_585_29 and k141_585_30)

3. Chloramphenicol extrusion
   Chloramphenicol [cytosol] + H+ [periplasm] → Chloramphenicol [extracellular space] + H+ [cytosol]
   Genes: (k141_1230_11 and k141_2012_17 and k141_2012_18) or (k141_585_28 and k141_585_29 and k141_585_30)

4. Chloramphenicol extrusion via ABC system
   ATP [cytosol] + Chloramphenicol [cytosol] + H2O [cytosol] → ADP [cytosol] + Chloramphenicol [extracellular space] + H+ [cytosol] + Phosphate [cytosol]
   Genes: k141_596_1 and k141_960_7

5. Formaldehyde extrusion pump
   Formaldehyde [cytosol] + H+ [periplasm] → Formaldehyde [extracellular space] + H+ [cytosol]
   Genes: k141_1038_10 and k141_1154_20

6. Formaldehyde extrusion  pp
   Formaldehyde [cytosol] + H+ [periplasm] → Formaldehyde [periplasm] + H+ [cytosol]
   Genes: k141_990_19

7. Indole 3 acetic acid export  periplasm
   H+ [periplasm] + Indole 3 acetate [cytosol] → H+ [cytosol] + Indole 3 acetate [periplasm]

8. Indole transport out via proton antiport  cytosolexternal
   H+ [periplasm] + Indole [cytosol] → H+ [cytosol] + Indole [extracellular space]
   Genes: (k141_1230_11 and k141_2012_17 and k141_2012_18) or (k141_585_28 and k141_585_29 and k141_585_30)

9. Indole transport out via proton antiport  periplasmexternal
   H+ [periplasm] + Indole [periplasm] → H+ [cytosol] + Indole [extracellular space]
   Genes: (k141_1230_11 and k141_2012_17 and k141_2012_18) or (k141_585_28 and k141_585_29 and k141_585_30)

10. M xylene  transport out via proton antiport  cytosolexternal
   H+ [periplasm] + M-Xylene [cytosol] → H+ [cytosol] + M-Xylene [extracellular space]
   Genes: (k141_1230_11 and k141_2012_17 and k141_2012_18) or (k141_585_28 and k141_585_29 and k141_585_30)

11. M xylene transport out via proton antiport  periplasmexternal
   H+ [periplasm] + M-Xylene [periplasm] → H+ [cytosol] + M-Xylene [extracellular space]
   Genes: (k141_1230_11 and k141_2012_17 and k141_2012_18) or (k141_585_28 and k141_585_29 and k141_585_30)

12. Phenylethanol extrusiont via ABC system
   ATP [cytosol] + H2O [cytosol] + Phenylethyl alcohol [cytosol] → ADP [cytosol] + H+ [cytosol] + Phenylethyl alcohol [extracellular space] + Phosphate [cytosol]
   Genes: k141_596_1 and k141_960_7

13. P xylene  transport out via proton antiport  cytosolexternal
   H+ [periplasm] + P-methyltoluene [cytosol] → H+ [cytosol] + P-methyltoluene [extracellular space]
   Genes: (k141_1230_11 and k141_2012_17 and k141_2012_18) or (k141_585_28 and k141_585_29 and k141_585_30)

14. P xylene transport out via proton antiport  periplasmexternal
   H+ [periplasm] + P-methyltoluene [periplasm] → H+ [cytosol] + P-methyltoluene [extracellular space]
   Genes: (k141_1230_11 and k141_2012_17 and k141_2012_18) or (k141_585_28 and k141_585_29 and k141_585_30)

15. Toluene  transport out via proton antiport  cytosolexternal
   H+ [periplasm] + Toluene [cytosol] → H+ [cytosol] + Toluene [extracellular space]
   Genes: (k141_1230_11 and k141_2012_17 and k141_2012_18) or (k141_585_28 and k141_585_29 and k141_585_30)

16. Toluene  transport out via proton antiport  cytosolperiplasm
   H+ [periplasm] + Toluene [cytosol] → H+ [cytosol] + Toluene [periplasm]
   Genes: k141_2117_41

17. Toluene transport out via proton antiport  periplasmexternal
   H+ [periplasm] + Toluene [periplasm] → H+ [cytosol] + Toluene [extracellular space]
   Genes: (k141_1230_11 and k141_2012_17 and k141_2012_18) or (k141_585_28 and k141_585_29 and k141_585_30)

18. Tetracycline transport via TtgABC  system
   H+ [periplasm] + Tetracycline [cytosol] → H+ [cytosol] + Tetracycline [extracellular space]
   Genes: (k141_1230_11 and k141_2012_17 and k141_2012_18) or (k141_585_28 and k141_585_29 and k141_585_30)

19. Tetracycline Efflux  MSF
   H+ [periplasm] + Tetracycline [cytosol] → H+ [cytosol] + Tetracycline [periplasm]
   Genes: k141_2117_41